One subsystem of Model Exported from COBRA Toolbox (emilpaulitz/PCM), a genome-scale metabolic model of an organism or community that the file does not name: 10 reactions and 5 genes.

reaction | equation | compartment | EC | gene rule | PMID
4-hydroxyphenylpyruvate:oxygen oxidoreductase (hydroxylating,decarboxylating); 1.13.11.27 | O2, oxygen + 3-(4-Hydroxyphenyl)pyruvate -> Homogentisate + CO2, carbon dioxide | chloroplast | - | At1g06570 | -
phytyl-diphosphate:homogentisate phytyltransferase (decarboxylating) | Homogentisate + [PR010401] Phytyl_diphosphate -> Diphosphate, Pyrophosphate + 2-Methyl-6-phytylquinol + CO2, carbon dioxide | chloroplast | - | ATAre_6_2G18840 | -
S-adenosyl-L-methionine:2-methyl-6-phytyl-1,4-benzoquinol C3-methyltransferase | 2-Methyl-6-phytylquinol + S-Adenosylmethionine -> H+, proton + 2,3-Dimethyl-5-phytylquinol + Adenosylhomocysteine | chloroplast | - | ATAre_6_3G58070 | -
S-adenosyl-L-methionine:2-methyl-6-phytyl-1,4-benzoquinol C3-methyltransferase (reversible) | H+, proton + 2,3-Dimethyl-5-phytylquinol + Adenosylhomocysteine -> 2-Methyl-6-phytylquinol + S-Adenosylmethionine | chloroplast | - | ATAre_6_3G58070 | -
delta-tocopherol lyase (decyclizing) | 2-Methyl-6-phytylquinol -> delta-Tocopherol | chloroplast | - | ATAre_6_4G39880 | -
delta-tocopherol lyase (decyclizing) (reversible) | delta-Tocopherol -> 2-Methyl-6-phytylquinol | chloroplast | - | ATAre_6_4G39880 | -
S-adenosyl-L-methionine:delta-tocopherol 5-O-methyltransferase | delta-Tocopherol + S-Adenosylmethionine -> H+, proton + beta-Tocopherol + Adenosylhomocysteine | chloroplast | - | ATAre_6_1G57200 | -
S-adenosyl-L-methionine:gamma-tocopherol 5-O-methyltransferase | gamma-Tocopherol + S-Adenosylmethionine -> H+, proton + alpha-Tocopherol + Adenosylhomocysteine | chloroplast | - | ATAre_6_1G57200 | -
gamma-tocopherol lyase (decyclizing) | 2,3-Dimethyl-5-phytylquinol -> gamma-Tocopherol | chloroplast | - | ATAre_6_4G39880 | -
gamma-tocopherol lyase (decyclizing) (reversible) | gamma-Tocopherol -> 2,3-Dimethyl-5-phytylquinol | chloroplast | - | ATAre_6_4G39880 | -

Subsystem: MetaCyc:vitamin E biosynthesis (tocopherols)